# Degradation of aromatic compounds - Wolbachia endosymbiont of Carposina sasakii
KEGG pathway wec01220
Organism: Wolbachia endosymbiont of Carposina sasakii (Prokaryotes > Bacteria > Alphaproteobacteria > Wolbachia)
Projected from a reference pathway through KEGG orthologs, so not all of it need apply to this organism.
Class: Pathway map

Reactions
- Phenol => 4-Hydroxybenzoate. 4-Hydroxybenzoate <=> Phenol + CO2 (R01238, EC 4.1.1.61). Catalysed by flavin prenyltransferase: wCauA_03450.
